gallate degradation III (anaerobic) in Eubacterium ventriosum ATCC 27560
Subsystem of Generated by homology with MetaCyc database (JunGeng/Microbiota-D3), a genome-scale metabolic model of Eubacterium ventriosum ATCC 27560. It holds 4 reactions and 4 genes.

reaction | equation | compartment | EC | gene rule | PMID
acetate kinase | acetate + ATP <=> acetyl phosphate + ADP | system | 2.7.2.1 | NQ558_RS08295 [WP_005362748.1] | -
phosphate acetyltransferase;phosphotransacetylase | acetyl-CoA + phosphate <=> acetyl phosphate + coenzyme A | system | 2.3.1.8 | pta [WP_040447044.1] | -
butyryl-CoA dehydrogenase;butanoyl-CoA dehydrogenase | butanoyl-CoA + ETF-Oxidized + H+ <=> crotonyl-CoA + ETF-Reduced | system | 1.3.8.1 | NQ558_RS06900 [WP_005363815.1] | 13130521, 13319294, 13130522, 7601336
crotonyl-CoA hydratase;(S)-3-hydroxybutanoyl-CoA hydratase;crotonase;(S)-3-hydroxybutanoyl-CoA hydro-lyase (crotonoyl-CoA-forming);3-hydroxybutyryl-CoA dehydratase | (S)-3-hydroxybutanoyl-CoA <=> crotonyl-CoA + H2O | system | 4.2.1.150 | NQ558_RS06890 [WP_005363811.1] | -

Genes: NQ558_RS08295, NQ558_RS06900, NQ558_RS06890, pta